# Homologous recombination - Nocardioides sp. Arc9.136
KEGG pathway nocr03440
Organism: Nocardioides sp. Arc9.136 (Prokaryotes > Bacteria > Actinomycetota > Nocardioides)
The steps and any description are KEGG's general ones. This genome's genes are matched to them by orthology.
Only part of this genome's gene assignments is listed here.
Class: Genetic Information Processing > Replication and repair

Genes
  ruvC (OSR43_12425): crossover junction endodeoxyribonuclease RuvC [K01159; EC 3.1.21.10]
  dnaB (OSR43_21145): replicative DNA helicase [K02314; EC 5.6.2.3]
  dnaG (OSR43_14280): DNA primase [K02316; EC 2.7.7.101]
  polA (OSR43_08445): DNA polymerase I [K02335; EC 2.7.7.7]
  dnaE (OSR43_08235): DNA polymerase III subunit alpha [K02337; EC 2.7.7.7]
  dnaN (OSR43_00020): DNA polymerase III subunit beta [K02338; EC 2.7.7.7]
  holA (OSR43_14625): DNA polymerase III subunit delta [K02340; EC 2.7.7.7]
  OSR43_10780: exonuclease SbcCD subunit D [K03547]
  ruvB (OSR43_12415): holliday junction DNA helicase RuvB [K03551; EC 5.6.2.4]
  recA (OSR43_12650): recombination protein RecA [K03553]
  recD (OSR43_00980): exodeoxyribonuclease V alpha subunit [K03581; EC 3.1.11.5]
  recC (OSR43_00970): exodeoxyribonuclease V gamma subunit [K03583; EC 3.1.11.5]
  recF (OSR43_00030): DNA replication and repair protein RecF [K03629]
  recN (OSR43_11740): DNA repair protein RecN (Recombination protein N) [K03631]
  OSR43_15820: ATP-dependent DNA helicase [K03657; EC 5.6.2.4]
  pcrA (OSR43_17200): DNA helicase PcrA [K03657; EC 5.6.2.4]
